One subsystem of Path2Models BMID000000140921, a genome-scale metabolic model of Pediococcus claussenii (strain ATCC BAA-344 / DSM 14800 / JCM 18046 / KCTC 3811 / P06): 16 reactions and 11 genes.
The model assigns no subsystems; reactions are grouped by the KEGG pathway of their KEGG reaction, so a group may be only a fragment of its pathway. Arrows are two-way because the pipeline did not curate directions.

- ATP + L-aspartate(1-) ⇌ 4-phosphonato-L-aspartic acid(2-) + ADP in the intracellular. ATP:L-aspartate 4-phosphotransferase (EC 2.7.2.4), encoded by PECL_153.
- H(+) + 4-phosphonato-L-aspartic acid(2-) + NADPH ⇌ L-aspartate 4-semialdehyde + NADP(+) + phosphate in the intracellular. L-Aspartate-4-semialdehyde:NADP+ oxidoreductase (phosphorylating) (EC 1.2.1.11), encoded by PECL_145.
- adenine + 5-S-methyl-5-thio-alpha-D-ribofuranose ⇌ 5'-S-methyl-5'-thioadenosine + H2O in the intracellular. Methylthioadenosine methylthioribohydrolase (EC 3.2.2.16, 3.2.2.9), encoded by PECL_817.
- H2O + L-cystathionine dizwitterion ⇌ homocysteine zwitterion + NH4(+) + pyruvate in the intracellular. L-cystathionine L-homocysteine-lyase (deaminating; pyruvate-forming) (EC 4.4.1.8), encoded by PECL_1533.
- homocysteine zwitterion + 5-methyltetrahydropteroyltri-L-glutamate(4-) ⇌ tetrahydropteroyltri-L-glutamate(4-) + L-methionine zwitterion in the intracellular. 5-Methyltetrahydropteroyltri-L-glutamate:L-homocysteine S-methyltransferase (EC 2.1.1.14), encoded by PECL_306.
- H2O + ATP + L-methionine zwitterion ⇌ diphosphate(3-) + S-adenosyl-L-methionine + phosphate in the intracellular. ATP:L-methionine S-adenosyltransferase (EC 2.5.1.6), encoded by PECL_1189.
- H(+) + S-adenosyl-L-homocysteine + L-methionine zwitterion ⇌ homocysteine zwitterion + S-adenosyl-L-methionine in the intracellular. S-Adenosyl-L-methionine:L-homocysteine S-methyltransferase (EC 2.1.1.-, 2.1.1.10), encoded by PECL_306.
- homocysteine zwitterion + (S)-4,5-dihydroxypentane-2,3-dione ⇌ S-(5-deoxy-D-ribos-5-yl)-L-homocysteine zwitterion in the intracellular. S-(5-deoxy-D-ribos-5-yl)-L-homocysteine homocysteine-lyase [(4S)-4,5-dihydroxypentan-2,3-dione-forming] (EC 4.4.1.21), encoded by PECL_1532.
- adenine + S-(5-deoxy-D-ribos-5-yl)-L-homocysteine zwitterion ⇌ S-adenosyl-L-homocysteine + H2O in the intracellular. S-Adenosyl-L-homocysteine homocysteinylribohydrolase (EC 3.2.2.9), encoded by PECL_817.
- L-methionine zwitterion + (6S)-5,6,7,8-tetrahydrofolate ⇌ homocysteine zwitterion + 5-methyltetrahydrofolate(2-) in the intracellular. 5-Methyltetrahydrofolate:L-homocysteine S-methyltransferase (EC 2.1.1.13, 2.1.1.14), encoded by PECL_306.
- homocysteine zwitterion + betaine ⇌ N,N-dimethylglycine zwitterion + L-methionine zwitterion in the intracellular. Trimethylaminoacetate:L-homosysteine S-methyltransferase (EC 2.1.1.5), encoded by PECL_306.
- H2O + L-cystine zwitterion ⇌ NH4(+) + pyruvate + 3-disulfanyl-L-alanine zwitterion in the intracellular. L-Cystine L-Cysteine-lyase (deaminating) (EC 4.4.1.1, 4.4.1.8), encoded by PECL_1533.
- H2O + L-cysteine zwitterion ⇌ H(+) + NH4(+) + pyruvate + hydrogen sulfide in the intracellular. L-Cysteine hydrogen-sulfide-lyase (deaminating; pyruvate-forming) (EC 4.1.99.1, 4.4.1.1, 4.4.1.8), encoded by PECL_1533.
- acetate + L-cysteine zwitterion ⇌ O-acetyl-L-serine zwitterion + hydrogen sulfide in the intracellular. O3-acetyl-L-serine:hydrogen-sulfide 2-amino-2-carboxyethyltransferase (EC 2.5.1.47, 2.5.1.49, 2.5.1.65, 4.2.99.8), encoded by PECL_1174.
- CoA + O-acetyl-L-serine zwitterion ⇌ acetyl-CoA(4-) + L-serine in the intracellular. acetyl-CoA:L-serine O-acetyltransferase (EC 2.3.1.30), encoded by PECL_1173.
- H(+) + NADH(2-) + 3-mercaptopyruvate ⇌ NAD(+) + 3-Mercaptolactate in the intracellular. 3-Mercaptolactate:NAD+ oxidoreductase (EC 1.1.1.27), encoded by PECL_1586 or PECL_235.

Subsystem: Cysteine and methionine metabolism